One subsystem of AGORA2 Streptococcus pneumoniae SPN7465, a genome-scale metabolic model of Streptococcus pneumoniae SPN7465, version 2.01: 12 reactions and 9 genes.

reaction | equation | compartment | EC | gene rule | PMID
aspartate kinase, irreversible | L-aspartate + ATP => 4-Phospho-L-aspartate + ADP | cytosol | - | 869313.3.1034.peg | -
aspartate-semialdehyde dehydrogenase | L-Aspartate 4-semialdehyde + Nicotinamide adenine dinucleotide phosphate + hydrogenphosphate <=> 4-Phospho-L-aspartate + proton + Nicotinamide adenine dinucleotide phosphate - reduced | cytosol | 1.2.1.11 | 869313.3.480_2.peg | -
Choline sulfate sulfohydrolase | Choline sulfate + Water => Choline + proton + sulfate | cytosol | 3.1.6.6 | SPN7465_RS07285 | -
homoserine dehydrogenase (NADH) | L-homoserine + Nicotinamide adenine dinucleotide <=> L-Aspartate 4-semialdehyde + proton + Nicotinamide adenine dinucleotide - reduced | cytosol | 1.1.1.3 | 869313.3.802.peg | -
homoserine dehydrogenase (NADPH) | L-homoserine + Nicotinamide adenine dinucleotide phosphate <=> L-Aspartate 4-semialdehyde + proton + Nicotinamide adenine dinucleotide phosphate - reduced | cytosol | 1.1.1.3 | 869313.3.802.peg | -
homoserine kinase | ATP + L-homoserine => ADP + proton + O-phosphonato-L-homoserine(2-) | cytosol | 2.7.1.39 | 869313.3.801_6.peg | -
Threonine Synthase | Water + O-phosphonato-L-homoserine(2-) => hydrogenphosphate + L-threonine | cytosol | 4.2.3.1 | 869313.3.1867.peg | -
L-Threonine Deaminase | L-threonine => 2-Oxobutanoate + Ammonium | cytosol | 4.3.1.19 | 869313.3.999_3.peg | -
3-Phospho-D-glycerateNAD+ 2-oxidoreductase | 3-Phospho-D-glycerate + Nicotinamide adenine dinucleotide <=> 3-phosphonatooxypyruvate(3-) + proton + Nicotinamide adenine dinucleotide - reduced | cytosol | 1.1.1.95 | - | -
Phosphoserine Transaminase | 3-phosphonatooxypyruvate(3-) + L-glutamate => 2-Oxoglutarate + O-Phospho-L-serine | cytosol | 2.6.1.52 | - | -
Phosphoserine Phosphatase (L-Serine) | Water + O-Phospho-L-serine => hydrogenphosphate + L-serine | cytosol | 3.1.3.3 | 869313.3.614_4.peg | -
Glycine Hydroxymethyltransferase, Reversible | L-serine + 5,6,7,8-Tetrahydrofolate <=> Glycine + Water + 5,10-Methylenetetrahydrofolate | cytosol | 2.1.2.1 | 869313.3.490.peg | -

Subsystem: Glycine, serine, alanine, and threonine metabolism